One subsystem of bin_41 (msysbio/microbetag), a genome-scale metabolic model of an organism or community that the file does not name: 15 reactions and 25 genes.
The model file names no subsystems; reactions are grouped by the subsystem or pathway that their identifiers have in BiGG, VMH, KEGG or MetaCyc, so a group may be only a fragment of its pathway.

reaction | equation | compartment | EC | gene rule | PMID
Carbon-dioxide:ammonia ligase (ADP-forming,carbamate-phosphorylating) | CO2 + NH3 + H2O + 2 ATP -> Carbamoylphosphate + 2 ADP + Phosphate + 3 H+ | cytosol | 6.3.4.16, 6.3.4.16- | bin_41.peg.2158 | -
L-Citrulline:L-aspartate ligase (AMP-forming) | Citrulline + ATP + L-Aspartate -> PPi + AMP + 2 H+ + L-Argininosuccinate | cytosol | 6.3.4.5 | bin_41.peg.592 | -
2-(Nomega-L-arginino)succinate arginine-lyase (fumarate-forming) | L-Argininosuccinate <-> L-Arginine + Fumarate | cytosol | 4.3.2.1 | bin_41.peg.7296 | -
L-Aspartic acid:oxygen oxidoreductase (deaminating) | H2O + O2 + L-Aspartate -> NH3 + H2O2 + Oxaloacetate | cytosol | 1.4.3.16, 1.4.3.2 | bin_41.peg.2024 | -
L-Aspartate:2-oxoglutarate aminotransferase | 2-Oxoglutarate + L-Aspartate <-> L-Glutamate + Oxaloacetate | cytosol | 2.6.1.1 | bin_41.peg.7660 or bin_41.peg.2692 or bin_41.peg.2559 or bin_41.peg.1595 or bin_41.peg.6744 or bin_41.peg.6984 or bin_41.peg.7764 | -
L-Glutamate:ammonia ligase (ADP-forming) | ATP + NH3 + L-Glutamate -> L-Glutamine + ADP + Phosphate + H+ | cytosol | 6.3.1.2 | bin_41.peg.5680 or bin_41.peg.7630 | -
L-aspartate:L-glutamine amido-ligase (AMP-forming) | H2O + ATP + L-Aspartate + L-Glutamine -> PPi + AMP + L-Glutamate + 2 H+ + L-Asparagine | cytosol | 6.3.5.4 | - | -
L-Glutamate:NADP+ oxidoreductase (deaminating) | H2O + NADP + L-Glutamate <-> NADPH + NH3 + 2-Oxoglutarate + H+ | cytosol | 1.4.1.3, 1.4.1.4 | bin_41.peg.692 or bin_41.peg.7923 or bin_41.peg.2717 or bin_41.peg.4645 or bin_41.peg.2718 | -
L-Glutamate:NAD+ oxidoreductase (deaminating) | H2O + NAD + L-Glutamate <-> NADH + NH3 + 2-Oxoglutarate + H+ | cytosol | 1.4.1.2, 1.4.1.3, 1.4.1.4 | bin_41.peg.692 or bin_41.peg.7923 | -
4-Aminobutanoate:2-oxoglutarate aminotransferase | 2-Oxoglutarate + GABA <-> L-Glutamate + 4-Oxobutanoate | cytosol | 2.6.1.19 | bin_41.peg.334 | -
(S)-1-pyrroline-5-carboxylate:NADP+ oxidoreductase | 2 H2O + NADP + 1-Pyrroline-5-carboxylate <-> NADPH + L-Glutamate + H+ | cytosol | 1.5.1.12 | bin_41.peg.6747 | -
L-glutamine:D-fructose-6-phosphate isomerase (deaminating) | L-Glutamine + D-fructose-6-phosphate <-> L-Glutamate + D-Glucosamine phosphate | cytosol | 2.6.1.16 | bin_41.peg.975 | -
L-Glutamate:NADP+ oxidoreductase (transaminating) | NADP + 2 L-Glutamate <-> NADPH + 2-Oxoglutarate + L-Glutamine + H+ | cytosol | 1.4.1.13 | bin_41.peg.2717 and (bin_41.peg.4645 or bin_41.peg.2718) | -
L-Glutamine amidohydrolase | H2O + L-Glutamine -> NH3 + L-Glutamate | cytosol | 3.5.1.2, 3.5.1.38, 6.3.5.4 | bin_41.peg.4230 or bin_41.peg.4397 or bin_41.peg.3674 | -
Succinate-semialdehyde:NAD+ oxidoreductase | 4-Oxobutanoate + H2O + NAD -> Succinate + NADH + 2 H+ | cytosol | 1.2.1.16, 1.2.1.24 | bin_41.peg.2985 | -

Subsystem: Alanine, aspartate and glutamate metabolism